# Cardiolipin Biosynthesis CL(8:0/16:0/i-24:0/25:0) (SMP0684643)

Organism: Rattus norvegicus
Category: Metabolite Pathway / Metabolic
Propagated by homology from SMP0234622

## Description
Cardiolipin (CL) is an important component of the inner mitochondrial membrane where it constitutes about 20% of the total lipid composition. It is essential for the optimal function of numerous enzymes that are involved in mitochondrial energy metabolism (Wikipedia). Cardiolipin biosynthesis occurs mainly in the mitochondria, but there also exists an alternative synthesis route for CDP-diacylglycerol that takes place in the endoplasmic reticulum. This second route may supplement this pathway. All membrane-localized enzymes are coloured dark green in the image. First, dihydroxyacetone phosphate (or glycerone phosphate) from glycolysis is used by the cytosolic enzyme glycerol-3-phosphate dehydrogenase [NAD(+)] to synthesize sn-glycerol 3-phosphate. Second, the mitochondrial outer membrane enzyme glycerol-3-phosphate acyltransferase esterifies an acyl-group to the sn-1 position of sn-glycerol 3-phosphate to form 1-acyl-sn-glycerol 3-phosphate (lysophosphatidic acid or LPA). Third, the enzyme 1-acyl-sn-glycerol-3-phosphate acyltransferase converts LPA into phosphatidic acid (PA or 1,2-diacyl-sn-glycerol 3-phosphate) by esterifying an acyl-group to the sn-2 position of the glycerol backbone. PA is then transferred to the inner mitochondrial membrane to continue cardiolipin synthesis. Fourth, magnesium-dependent phosphatidate cytidylyltransferase catalyzes the conversion of PA into CDP-diacylglycerol. Fifth, CDP-diacylglycerol--glycerol-3-phosphate 3-phosphatidyltransferase synthesizes phosphatidylglycerophosphate (PGP). Sixth, phosphatidylglycerophosphatase and protein-tyrosine phosphatase dephosphorylates PGP to form phosphatidylglycerol (PG). Last, cardiolipin synthase catalyzes the synthesis of cardiolipin by transferring a phosphatidyl group from a second CDP-diacylglycerol to PG. It requires a divalent metal cation cofactor.

## References
PMID 15057822, PMID 22673903, PMID 15489334, PMID 15632090